Amino sugar and nucleotide sugar metabolism in Streptococcus pneumoniae (strain ATCC 700669 / Spain 23F-1)
Subsystem of Path2Models BMID000000141326, a genome-scale metabolic model of Streptococcus pneumoniae (strain ATCC 700669 / Spain 23F-1). It holds 33 reactions and 65 genes.
The model assigns no subsystems; reactions are grouped by the KEGG pathway of their KEGG reaction, so a group may be only a fragment of its pathway. Arrows are two-way because the pipeline did not curate directions.

1. UDP-glucose 4-epimerase (MNXR55998_i), EC 5.1.3.2
   UDP-D-glucose(2-) <=> UDP-alpha-D-galactose  (intracellular)
   Genes: SPN23F_16210 or SPN23F_18460 or SPN23F_18810 or MetaCyc_GJFJ_1805_MONOMER or MetaCyc_GJFJ_1555_MONOMER or MetaCyc_GJFJ_1770_MONOMER

2. UDP-glucose:alpha-D-galactose-1-phosphate uridylyltransferase (MNXR56013_i), EC 2.7.7.12
   alpha-D-galactose 1-phosphate(2-) + UDP-D-glucose(2-) <=> alpha-D-glucose 1-phosphate(2-) + UDP-alpha-D-galactose  (intracellular)
   Genes: SPN23F_18470 or SPN23F_18670 or MetaCyc_GJFJ_1771_MONOMER or MetaCyc_GJFJ_1791_MONOMER

3. alpha-D-Glucose 1-phosphate 1,6-phosphomutase (MNXR34277_i), EC 5.4.2.10, 5.4.2.2, 5.4.2.5, 5.4.2.6, 5.4.2.8
   alpha-D-glucose 6-phosphate(2-) <=> alpha-D-glucose 1-phosphate(2-)  (intracellular)
   Genes: SPN23F_14630 or MetaCyc_GJFJ_1401_MONOMER

4. UTP:alpha-D-glucose-1-phosphate uridylyltransferase (MNXR37123_i), EC 2.7.7.9
   H(+) + diphosphate(3-) + UDP-D-glucose(2-) <=> H(+) + UTP (3-) + alpha-D-glucose 1-phosphate(2-)  (intracellular)
   Genes: SPN23F_21170 or MetaCyc_GJFJ_2071_MONOMER

5. ATP:alpha-D-glucose-1-phosphate adenylyltransferase (MNXR33815_i), EC 2.7.7.27
   H(+) + ATP + alpha-D-glucose 1-phosphate(2-) <=> diphosphate(3-) + ADP-D-glucose  (intracellular)
   Genes: SPN23F_10420 or SPN23F_10430 or MetaCyc_GJFJ_1016_MONOMER

6. UTP:N-acetyl-alpha-D-glucosamine-1-phosphate uridylyltransferase (MNXR5200_i), EC 2.7.7.23
   H(+) + diphosphate(3-) + UDP-N-acetyl-alpha-D-glucosamine(2-) <=> H(+) + UTP (3-) + N-acetyl-alpha-D-glucosamine 1-phosphate(2-)  (intracellular)
   Genes: SPN23F_09130 or MetaCyc_GJFJ_892_MONOMER

7. Acetyl-CoA:D-glucosamine-1-phosphate N-acetyltransferase (MNXR2417_i), EC 2.3.1.157
   H(+) + CoA + N-acetyl-alpha-D-glucosamine 1-phosphate(2-) <=> acetyl-CoA(4-) + alpha-D-glucosamine 1-phosphate(1-)  (intracellular)
   Genes: SPN23F_09130 or MetaCyc_GJFJ_892_MONOMER

8. acetyl-CoA:D-glucosamine-6-phosphate N-acetyltransferase (MNXR375_i), EC 2.3.1.4
   H(+) + CoA + N-acetyl-D-glucosamine 6-phosphate <=> acetyl-CoA(4-) + 2-ammonio-2-deoxy-D-glucopyranose 6-phosphate(1-)  (intracellular)
   Genes: SPN23F_20790

9. L-glutamine:D-fructose-6-phosphate isomerase (deaminating) (MNXR37162_i), EC 2.6.1.16
   L-glutamine zwitterion + beta-D-fructofuranose 6-phosphate(2-) <=> 2-ammonio-2-deoxy-D-glucopyranose 6-phosphate(1-) + L-glutamate  (intracellular)
   Genes: SPN23F_02540 or SPN23F_13800 or MetaCyc_GJFJ_256_MONOMER

10. D-glucosamine-6-phosphate aminohydrolase (ketol isomerizing) (MNXR37125_i), EC 3.5.99.6
   H2O + 2-ammonio-2-deoxy-D-glucopyranose 6-phosphate(1-) <=> NH4(+) + beta-D-fructofuranose 6-phosphate(2-)  (intracellular)
   Genes: SPN23F_13800 or SPN23F_02540 or MetaCyc_GJFJ_1335_MONOMER

11. alpha-D-Glucose 6-phosphate ketol-isomerase (MNXR35757_i), EC 5.3.1.9
   beta-D-fructofuranose 6-phosphate(2-) <=> alpha-D-glucose 6-phosphate(2-)  (intracellular)
   Genes: SPN23F_20950 or MetaCyc_GJFJ_2051_MONOMER

12. Protein-N(pai)-phosphohistidine:sugar N(pai)-phosphotransferase (MNXR15133_i), EC 2.7.1.69
   2 H(+) + alpha-D-glucose 6-phosphate(2-) + Protein histidine <=> D-glucopyranose + Protein N(pi)-phospho-L-histidine  (intracellular)
   Genes: SPN23F_06810 or SPN23F_16840

13. Protein-N(pai)-phosphohistidine:sugar N(pai)-phosphotransferase (MNXR15097_i), EC 2.7.1.69
   2 H(+) + D-mannopyranose 6-phosphate(2-) + Protein histidine <=> D-mannopyranose + Protein N(pi)-phospho-L-histidine  (intracellular)
   Genes: SPN23F_00760 or SPN23F_00770 or SPN23F_00780 or SPN23F_00790 or SPN23F_02700 or SPN23F_02710 or SPN23F_02720 or SPN23F_21930 or SPN23F_21940 or SPN23F_21950 or SPN23F_21960

14. Protein-N(pai)-phosphohistidine:sugar N(pai)-phosphotransferase (MNXR18215_i), EC 2.7.1.69
   2 H(+) + N-acetyl-beta-muramate 6-phosphate + Protein histidine <=> N-acetylmuramate + Protein N(pi)-phospho-L-histidine  (intracellular)
   Genes: SPN23F_06810

15. ATP:D-mannose 6-phosphotransferase (MNXR2949_i), EC 2.7.1.1, 2.7.1.7
   H(+) + D-mannopyranose 6-phosphate(2-) + ADP <=> D-mannopyranose + ATP  (intracellular)
   Genes: SPN23F_00760 or SPN23F_00770 or SPN23F_00780 or SPN23F_00790 or SPN23F_02700 or SPN23F_02710 or SPN23F_02720 or SPN23F_21930 or SPN23F_21940 or SPN23F_21950 or SPN23F_21960

16. ATP:alpha-D-glucose 6-phosphotransferase (MNXR14890_i), EC 2.7.1.1, 2.7.1.2
   H(+) + alpha-D-glucose 6-phosphate(2-) + ADP <=> ATP + alpha-D-glucose  (intracellular)
   Genes: SPN23F_06040

17. Polyphosphate:D-glucose 6-phosphotransferase (MNXR14977_i), EC 2.7.1.63
   an oligophosphate + alpha-D-glucose <=> an oligophosphate + alpha-D-glucose 6-phosphate(2-)  (intracellular)
   Genes: SPN23F_06040

18. ATP:D-fructose 6-phosphotransferase (MNXR35952_i), EC 2.7.1.1, 2.7.1.4
   H(+) + ADP + beta-D-fructofuranose 6-phosphate(2-) <=> beta-D-fructofuranose + ATP  (intracellular)
   Genes: SPN23F_17220 or MetaCyc_GJFJ_1652_MONOMER

19. D-mannose-6-phosphate aldose-ketose-isomerase (MNXR35641_i), EC 5.3.1.8
   beta-D-fructofuranose 6-phosphate(2-) <=> D-mannopyranose 6-phosphate(2-)  (intracellular)
   Genes: SPN23F_06600 or MetaCyc_GJFJ_657_MONOMER

20. D-mannose 6-phosphate 1,6-phosphomutase (MNXR4351_i), EC 5.4.2.8
   alpha-D-mannose 1-phosphate(2-) <=> D-mannopyranose 6-phosphate(2-)  (intracellular)
   Genes: MetaCyc_GJFJ_1401_MONOMER

21. N-Acetyl-D-glucosamine-6-phosphate amidohydrolase (MNXR542_i), EC 3.5.1.25
   H2O + N-acetyl-D-glucosamine 6-phosphate <=> acetate + 2-ammonio-2-deoxy-D-glucopyranose 6-phosphate(1-)  (intracellular)
   Genes: SPN23F_20790 or MetaCyc_GJFJ_2022_MONOMER

22. D-Glucosamine 1-phosphate 1,6-phosphomutase (MNXR4183_i), EC 5.4.2.10, 5.4.2.2
   alpha-D-glucosamine 1-phosphate(1-) <=> 2-ammonio-2-deoxy-D-glucopyranose 6-phosphate(1-)  (intracellular)
   Genes: SPN23F_15250 or MetaCyc_GJFJ_1462_MONOMER

23. UTP:alpha-D-galactose-1-phosphate uridylyltransferase (MNXR55540_i), EC 2.7.7.10
   H(+) + diphosphate(3-) + UDP-alpha-D-galactose <=> H(+) + UTP (3-) + alpha-D-galactose 1-phosphate(2-)  (intracellular)
   Genes: SPN23F_18470 or SPN23F_18670 or MetaCyc_GJFJ_1771_MONOMER

24. ATP:D-galactose 1-phosphotransferase (MNXR32659_i), EC 2.7.1.6
   H(+) + alpha-D-galactose 1-phosphate(2-) + ADP <=> ATP + D-galactopyranose  (intracellular)
   Genes: SPN23F_18680

25. GTP:alpha-D-mannose-1-phosphate guanylyltransferase (MNXR3412_i), EC 2.7.7.13
   H(+) + GTP + alpha-D-mannose 1-phosphate(2-) <=> diphosphate(3-) + GDP-alpha-D-mannose  (intracellular)

26. Phosphoenolpyruvate:UDP-N-acetyl-D-glucosamine 1-carboxyvinyl-transferase (MNXR55980_i), EC 2.5.1.7
   UDP-N-acetyl-alpha-D-glucosamine(2-) + phosphoenolpyruvate <=> UDP-N-acetyl-3-O-(1-carboxylatovinyl)-alpha-D-glucosamine + phosphate  (intracellular)
   Genes: SPN23F_10020 or SPN23F_19860 or MetaCyc_GJFJ_981_MONOMER or MetaCyc_GJFJ_1922_MONOMER

27. UDP-N-acetylmuramate:NADP+ oxidoreductase (MNXR56251_i), EC 1.1.1.158
   H(+) + NADH(2-) + UDP-N-acetyl-3-O-(1-carboxylatovinyl)-alpha-D-glucosamine <=> UDP-N-acetyl-alpha-D-muramate + NAD(+)  (intracellular)
   Genes: SPN23F_13540

28. UDP-glucose:NAD+ 6-oxidoreductase (MNXR24865_i), EC 1.1.1.22
   H2O + UDP-D-glucose(2-) + 2 NAD(+) <=> 3 H(+) + 2 NADH(2-) + UDP-alpha-D-glucuronate(3-)  (intracellular)
   Genes: SPN23F_01500 or MetaCyc_GJFJ_151_MONOMER

29. UDP-N-acetylmuramate:NADP+ oxidoreductase (MNXR55988_i), EC 1.1.1.158
   H(+) + UDP-N-acetyl-3-O-(1-carboxylatovinyl)-alpha-D-glucosamine + NADPH <=> NADP(+) + UDP-N-acetyl-alpha-D-muramate  (intracellular)
   Genes: SPN23F_13540 or MetaCyc_GJFJ_1310_MONOMER

30. N-Acetyl-D-glucosamine 6-phosphate 2-epimerase (MNXR55038_i), EC 5.1.3.9
   N-acetyl-D-glucosamine 6-phosphate <=> N-acetyl-D-mannosamine-6-phosphate  (intracellular)
   Genes: SPN23F_16850 or MetaCyc_GJFJ_1182_MONOMER or MetaCyc_GJFJ_1617_MONOMER

31. ATP:N-acyl-D-mannosamine 6-phosphotransferase (MNXR55039_i), EC 2.7.1.59, 2.7.1.60
   H(+) + N-acetyl-D-mannosamine-6-phosphate + ADP <=> ATP + N-acetyl-alpha-D-mannosamine  (intracellular)
   Genes: MetaCyc_GJFJ_600_MONOMER

32. D-Mannitol:NAD+ 2-oxidoreductase (MNXR54958_i), EC 4.1.3.3
   pyruvate + N-acetyl-alpha-D-mannosamine <=> N-acetylneuraminate  (intracellular)
   Genes: SPN23F_12210 or SPN23F_16770

33. chitobiose N-acetylglucosaminohydrolase (MNXR5635_i), EC 3.2.1.52
   N,N'-diacetylchitobiose + H2O <=> 2 N-acetyl-D-glucosamine  (intracellular)
   Genes: SPN23F_00730 or MetaCyc_GJFJ_74_MONOMER or MetaCyc_GJFJ_2124_MONOMER